# Bacterial secretion system - Acetobacter pasteurianus IFO 3283-26
KEGG pathway apx03070
Organism: Acetobacter pasteurianus IFO 3283-26 (Prokaryotes > Bacteria > Alphaproteobacteria > Acetobacter)
Genes are placed on KEGG's reference pathway by orthology. The organism may not use every step.
Only part of this genome's gene assignments is listed here.
Class: Environmental Information Processing > Membrane transport

[Genes]
  secA (APA26_26290): protein translocase subunit SecA [K03070; EC 7.4.2.8]
  secB (APA26_07990): protein translocase subunit SecB [K03071]
  secB-2 (APA26_21760): protein translocase subunit SecB [K03071]
  secE (APA26_01130): protein translocase subunit SecE [K03073]
  secF (APA26_10570): preprotein translocase subunit SecF [K03074]
  secG (APA26_12260): protein translocase subunit SecG [K03075]
  secY (APA26_09510): protein translocase subunit SecY [K03076]
  ffh_srp54 (APA26_17180): signal recognition particle GTPase FFH/SRP54 [K03106; EC 3.6.5.4]
  ftsY (APA26_24640): cell division protein FtsY [K03110]
  tatAE (APA26_07330): sec-independent protein translocase protein TatA [K03116]
  tatB (APA26_21140): sec-independent protein translocase protein TatB [K03117]
  tatC (APA26_21130): sec-independent protein translocase protein TatC [K03118]
  yajC (APA26_18340): protein translocase subunit YajC [K03210]
  yidC (APA26_06660): translocase inner membrane component YidC [K03217]
  hlyD (APA26_24460): membrane fusion protein, hemolysin D [K11003]
  APA26_24470: ABC transporter ATP-binding protein [K11004]
  secD (APA26_10580): protein translocase membrane subunit SecD [K12257]
  APA26_15300: outer membrane efflux protein [K12340]
